A KEGG organism pathway
Organism: Campylobacter fetus subsp. venerealis 97/608 (Prokaryotes > Bacteria > Campylobacterota > Campylobacter) (part 2 of 2)
Genes are placed on KEGG's reference pathway by orthology. The organism may not use every step.

[Further reactions]
L-Methionine <=> S-Adenosyl-L-methionine. Orthophosphate + Diphosphate + S-Adenosyl-L-methionine <=> ATP + L-Methionine + H2O (R00177, EC 2.5.1.6). Catalysed by S-adenosylmethionine synthetase: metK (CFV97608_0786).
Chorismate <=> Prephenate (R01715, EC 5.4.99.5). Catalysed by chorismate mutase / prephenate dehydratase: pheA (CFV97608_0271).
Prephenate <=> Phenylpyruvate. Prephenate <=> Phenylpyruvate + H2O + CO2 (R01373, EC 4.2.1.51). Catalysed by chorismate mutase / prephenate dehydratase: pheA.
Phenylpyruvate <=> L-Phenylalanine. L-Phenylalanine + 2-Oxoglutarate <=> Phenylpyruvate + L-Glutamate (R00694, EC 2.6.1.1, 2.6.1.9). Catalysed by aspartate aminotransferase: aspB (CFV97608_0960); histidinol-phosphate aminotransferase: hisC.
L-Arogenate <=> L-Phenylalanine. L-Arogenate <=> L-Phenylalanine + H2O + CO2 (R00691, EC 4.2.1.51). Catalysed by chorismate mutase / prephenate dehydratase: pheA.
trans,trans-Farnesyl diphosphate <=> di-trans,poly-cis-Undecaprenyl diphosphate. trans,trans-Farnesyl diphosphate + 8 Isopentenyl diphosphate <=> di-trans,poly-cis-Undecaprenyl diphosphate + 8 Diphosphate (R06447, EC 2.5.1.31). Catalysed by undecaprenyl diphosphate synthase: uppS (CFV97608_0814).
trans,trans-Farnesyl diphosphate <=> all-trans-Octaprenyl diphosphate. trans,trans-Farnesyl diphosphate + 5 Isopentenyl diphosphate <=> all-trans-Octaprenyl diphosphate + 5 Diphosphate (R09248, EC 2.5.1.90). Catalysed by octaprenyl-diphosphate synthase: ispB (CFV97608_0706).
Acyl-carrier protein + Malonyl-CoA <=> Malonyl-[acyl-carrier protein]. Malonyl-CoA + Acyl-carrier protein <=> CoA + Malonyl-[acyl-carrier protein] (R01626, EC 2.3.1.39). Catalysed by [acyl-carrier-protein] S-malonyltransferase: fabD (CFV97608_1650).
Acetyl-CoA <=> Malonyl-CoA. ATP + Acetyl-CoA + HCO3- <=> ADP + Orthophosphate + Malonyl-CoA (R00742, EC 6.4.1.2). Catalysed by acetyl-CoA carboxylase, biotin carboxylase subunit: accC (CFV97608_1697); acetyl-CoA carboxylase carboxyl transferase subunit alpha: accA (CFV97608_1503); acetyl-CoA carboxylase carboxyl transferase subunit beta: accD (CFV97608_0253); acetyl-CoA carboxylase biotin carboxyl carrier protein: accB (CFV97608_1698).
Malonyl-CoA <=> Dodecanoyl-[acyl-carrier protein]. Malonyl-CoA + Acetyl-CoA <=> Dodecanoyl-[acyl-carrier protein] (R11671). Catalysed by 3-oxoacyl-[acyl-carrier protein] reductase: fabG (CFV97608_1500); enoyl-[acyl-carrier protein] reductase I: fabI (CFV97608_1565); [acyl-carrier-protein] S-malonyltransferase: fabD.
L-Aspartate <=> Oxaloacetate. L-Aspartate + 2-Oxoglutarate <=> Oxaloacetate + L-Glutamate (R00355, EC 2.6.1.1). Catalysed by aspartate aminotransferase: aspB.
Oxaloacetate <=> Phosphoenolpyruvate. ATP + Oxaloacetate <=> ADP + Phosphoenolpyruvate + CO2 (R00341, EC 4.1.1.49). Catalysed by phosphoenolpyruvate carboxykinase (ATP): pckA (CFV97608_1444).
Pyruvate <=> Phosphoenolpyruvate. ATP + Pyruvate <=> ADP + Phosphoenolpyruvate (R00200, EC 2.7.1.40). Catalysed by pyruvate kinase: pykF (CFV97608_0676).
Pyruvate <=> Acetyl-CoA. 2 Reduced ferredoxin + Acetyl-CoA + CO2 + 2 H+ <=> 2 Oxidized ferredoxin + Pyruvate + CoA (R01196, EC 1.2.7.1, 1.2.7.11). Catalysed by 2-oxoglutarate/2-oxoacid ferredoxin oxidoreductase subunit alpha: oorA (CFV97608_0969); 2-oxoglutarate/2-oxoacid ferredoxin oxidoreductase subunit beta: oorB (CFV97608_0968); pyruvate-ferredoxin/flavodoxin oxidoreductase: por (CFV97608_0393).
4-Coumarate <=> 4-Hydroxystyrene. 4-Coumarate <=> 4-Hydroxystyrene + CO2 (R02952, EC 4.1.1.102). Catalysed by flavin prenyltransferase: ubiX.
L-Tyrosine <=> 3-(4-Hydroxyphenyl)pyruvate. L-Tyrosine + 2-Oxoglutarate <=> 3-(4-Hydroxyphenyl)pyruvate + L-Glutamate (R00734, EC 2.6.1.1, 2.6.1.9). Catalysed by aspartate aminotransferase: aspB; histidinol-phosphate aminotransferase: hisC.
Dimethylallyl diphosphate <=> tRNA containing 6-isopentenyladenosine. Dimethylallyl diphosphate + tRNA adenine <=> Diphosphate + tRNA containing 6-isopentenyladenosine (R01122, EC 2.5.1.75). Catalysed by tRNA dimethylallyltransferase: miaA (CFV97608_0219).
Dimethylallyl diphosphate <=> 1-Hydroxy-2-methyl-2-butenyl 4-diphosphate. Dimethylallyl diphosphate + 2 Oxidized ferredoxin + H2O <=> 1-Hydroxy-2-methyl-2-butenyl 4-diphosphate + 2 Reduced ferredoxin + 2 H+ (R08210, EC 1.17.7.4). Catalysed by 4-hydroxy-3-methylbut-2-en-1-yl diphosphate reductase: ispH.
Chorismate <=> 3-[(1-Carboxyvinyl)oxy]benzoate. Chorismate <=> 3-[(1-Carboxyvinyl)oxy]benzoate + H2O (R10666, EC 4.2.1.151). Catalysed by chorismate dehydratase: mqnA2 (CFV97608_1691).
3-[(1-Carboxyvinyl)oxy]benzoate <=> 6-Amino-6-deoxyfutalosine. S-Adenosyl-L-methionine + 3-[(1-Carboxyvinyl)oxy]benzoate + H2O <=> 6-Amino-6-deoxyfutalosine + L-Methionine + HCO3- (R10667, EC 2.5.1.120). Catalysed by aminodeoxyfutalosine synthase: CFV97608_0631.
6-Amino-6-deoxyfutalosine <=> Dehypoxanthine futalosine. 6-Amino-6-deoxyfutalosine + H2O <=> Dehypoxanthine futalosine + Adenine (R10668, EC 3.2.2.30). Catalysed by adenosylhomocysteine/aminodeoxyfutalosine nucleosidase: pfs (CFV97608_1649).
Dehypoxanthine futalosine <=> Cyclic dehypoxanthine futalosine. Dehypoxanthine futalosine + S-Adenosyl-L-methionine <=> Cyclic dehypoxanthine futalosine + 5'-Deoxyadenosine + L-Methionine (R08588, EC 1.21.98.1). Catalysed by cyclic dehypoxanthinyl futalosine synthase: mqnC (CFV97608_0866).
Cyclic dehypoxanthine futalosine <=> 1,4-Dihydroxy-6-naphthoate. Cyclic dehypoxanthine futalosine <=> 1,4-Dihydroxy-6-naphthoate + Glycerone (R08589, EC 4.1.99.29). Catalysed by 5,8-dihydroxy-2-naphthoate synthase: mqnD (CFV97608_0205).
6-Amino-6-deoxyfutalosine <=> Futalosine. 6-Amino-6-deoxyfutalosine + H2O <=> Futalosine + Ammonia (R10695, EC 3.5.4.40). Catalysed by aminodeoxyfutalosine deaminase: CFV97608_1638.
2-Oxoglutarate <=> Succinyl-CoA. 2 Reduced ferredoxin + Succinyl-CoA + CO2 + 2 H+ <=> 2 Oxidized ferredoxin + 2-Oxoglutarate + CoA (R01197, EC 1.2.7.11, 1.2.7.3). Catalysed by 2-oxoglutarate/2-oxoacid ferredoxin oxidoreductase subunit alpha: oorA; 2-oxoglutarate/2-oxoacid ferredoxin oxidoreductase subunit beta: oorB; 2-oxoglutarate ferredoxin oxidoreductase subunit delta: oorD (CFV97608_0970); 2-oxoglutarate ferredoxin oxidoreductase subunit gamma: oorC (CFV97608_0967).
L-Glutamate <=> 2-Oxoglutarate. 2 L-Glutamate + NADP+ <=> L-Glutamine + 2-Oxoglutarate + NADPH + H+ (R00114, EC 1.4.1.13). Catalysed by glutamate synthase (NADPH) large chain: gltB (CFV97608_1621); glutamate synthase (NADPH) small chain: gltD (CFV97608_1620).
L-Glutamate <=> L-Glutamyl 5-phosphate. ATP + L-Glutamate <=> ADP + L-Glutamyl 5-phosphate (R00239, EC 2.7.2.11). Catalysed by glutamate 5-kinase: proB (CFV97608_1669).
L-Glutamate <=> N-Acetyl-L-glutamate. Acetyl-CoA + L-Glutamate <=> CoA + N-Acetyl-L-glutamate (R00259, EC 2.3.1.1). Catalysed by amino-acid N-acetyltransferase: CFV97608_1236; glutamate N-acetyltransferase / amino-acid N-acetyltransferase: argJ (CFV97608_1031).
N-Acetyl-L-glutamate <=> N-Acetyl-L-glutamate 5-phosphate. ATP + N-Acetyl-L-glutamate <=> ADP + N-Acetyl-L-glutamate 5-phosphate (R02649, EC 2.7.2.8). Catalysed by acetylglutamate kinase: argB (CFV97608_1134).
Uroporphyrinogen I <=> Coproporphyrinogen I. Uroporphyrinogen I <=> Coproporphyrinogen I + 4 CO2 (R04972, EC 4.1.1.37). Catalysed by uroporphyrinogen decarboxylase: hemE.
Heme <=> Biliverdin-IX-delta. Heme + 3 Reduced acceptor + 3 Oxygen <=> Biliverdin-IX-delta + CO + Fe2+ + 3 Acceptor + 3 H2O (R11816, EC 1.14.99.58). Catalysed by heme oxygenase (biliverdin-IX-beta and delta-forming): chuZ (CFV97608_1924).
3-Phospho-D-glycerate <=> 3-Phospho-D-glyceroyl phosphate. ATP + 3-Phospho-D-glycerate <=> ADP + 3-Phospho-D-glyceroyl phosphate (R01512, EC 2.7.2.3). Catalysed by phosphoglycerate kinase: pgk (CFV97608_1567).
3-Phospho-D-glycerate <=> 3-Phosphonooxypyruvate. 3-Phospho-D-glycerate + NAD+ <=> 3-Phosphonooxypyruvate + NADH + H+ (R01513, EC 1.1.1.95). Catalysed by D-3-phosphoglycerate dehydrogenase / 2-oxoglutarate reductase: serA (CFV97608_1399).
L-Serine <=> Pyruvate. L-Serine <=> Pyruvate + Ammonia (R00220, EC 4.3.1.19). Catalysed by threonine dehydratase: ilvA (CFV97608_0808).
L-Serine <=> O-Phospho-L-serine. O-Phospho-L-serine + H2O <=> L-Serine + Orthophosphate (R00582, EC 3.1.3.3). Catalysed by phosphoserine phosphatase: serB (CFV97608_0334).
O-Phospho-L-serine <=> 3-Phosphonooxypyruvate. O-Phospho-L-serine + 2-Oxoglutarate <=> 3-Phosphonooxypyruvate + L-Glutamate (R04173, EC 2.6.1.52). Catalysed by phosphoserine aminotransferase: serC (CFV97608_0256).
2-(2'-Methylthio)ethylmalic acid <=> 3-(2'-Methylthio)ethylmalic acid (R08620, EC 4.2.1.170). Catalysed by 3-isopropylmalate/(R)-2-methylmalate dehydratase large subunit: leuC.
2-Oxo-5-methylthiopentanoic acid <=> Homomethionine. 2-Oxo-5-methylthiopentanoic acid + L-Amino acid <=> Homomethionine + 2-Oxo acid (R08622, EC 2.6.1.-). Catalysed by branched-chain amino acid aminotransferase: ilvE.
L-Homocysteine <=> L-Methionine. 5-Methyltetrahydropteroyltri-L-glutamate + L-Homocysteine <=> Tetrahydropteroyltri-L-glutamate + L-Methionine (R04405, EC 2.1.1.14). Catalysed by 5-methyltetrahydropteroyltriglutamate--homocysteine methyltransferase: metE (CFV97608_0941).
2-Phospho-D-glycerate <=> Phosphoenolpyruvate. 2-Phospho-D-glycerate <=> Phosphoenolpyruvate + H2O (R00658, EC 4.2.1.11). Catalysed by enolase 1/2/3: eno (CFV97608_0203).
2-Phospho-D-glycerate <=> 3-Phospho-D-glycerate (R01518, EC 5.4.2.12). Catalysed by 2,3-bisphosphoglycerate-independent phosphoglycerate mutase: pgm (CFV97608_1499).
Ammonia <=> L-Glutamine. L-Glutamine + H2O <=> L-Glutamate + Ammonia (R00256, EC 3.5.1.2, 6.3.5.5). Catalysed by carbamoyl-phosphate synthase large subunit: carB; carbamoyl-phosphate synthase small subunit: carA; phosphoribosylformylglycinamidine synthase subunit PurQ / glutaminase: purQ (CFV97608_1008).
L-Proline <=> (S)-1-Pyrroline-5-carboxylate. L-Proline + NAD+ <=> (S)-1-Pyrroline-5-carboxylate + NADH + H+ (R01248, EC 1.5.1.2). Catalysed by pyrroline-5-carboxylate reductase: proC (CFV97608_1702).
L-Proline <=> (S)-1-Pyrroline-5-carboxylate. L-Proline + NADP+ <=> (S)-1-Pyrroline-5-carboxylate + NADPH + H+ (R01251, EC 1.5.1.2). Catalysed by pyrroline-5-carboxylate reductase: proC.
L-Proline <=> (S)-1-Pyrroline-5-carboxylate. L-Proline + Quinone <=> (S)-1-Pyrroline-5-carboxylate + Hydroquinone (R01253, EC 1.5.5.2). Catalysed by RHH-type transcriptional regulator, proline utilization regulon repressor / proline dehydrogenase / delta 1-pyrroline-5-carboxylate dehydrogenase: putA (CFV97608_1393).
CDP-diacylglycerol <=> Phosphatidylserine. CDP-diacylglycerol + L-Serine <=> CMP + Phosphatidylserine (R01800, EC 2.7.8.8). Catalysed by CDP-diacylglycerol---serine O-phosphatidyltransferase: pssA (CFV97608_1485).
Phosphatidylserine <=> Phosphatidylethanolamine. Phosphatidylserine <=> Phosphatidylethanolamine + CO2 (R02055, EC 4.1.1.65). Catalysed by phosphatidylserine decarboxylase: psd (CFV97608_1206), CFV97608_1486.
Phosphatidate <=> CDP-diacylglycerol. CTP + Phosphatidate <=> Diphosphate + CDP-diacylglycerol (R01799, EC 2.7.7.41). Catalysed by phosphatidate cytidylyltransferase: cdsA (CFV97608_0211).
Phosphatidate <=> 1-Acyl-sn-glycerol 3-phosphate. Phosphatidate + CoA <=> 1-Acyl-sn-glycerol 3-phosphate + Acyl-CoA (R02241, EC 2.3.1.51). Catalysed by 1-acyl-sn-glycerol-3-phosphate acyltransferase: plsC (CFV97608_1010).
1,2-Diacyl-sn-glycerol <=> Phosphatidate. ATP + 1,2-Diacyl-sn-glycerol <=> ADP + Phosphatidate (R02240, EC 2.7.1.107). Catalysed by diacylglycerol kinase (ATP): dgkA (CFV97608_1850).
ADP <=> ATP. ATP + NDP <=> ADP + Nucleoside triphosphate (R00331, EC 2.7.4.6). Catalysed by nucleoside-diphosphate kinase: ndk (CFV97608_0235).
L-Glutamate 5-semialdehyde <=> L-Glutamyl 5-phosphate. L-Glutamate 5-semialdehyde + Orthophosphate + NADP+ <=> L-Glutamyl 5-phosphate + NADPH + H+ (R03313, EC 1.2.1.41). Catalysed by glutamate-5-semialdehyde dehydrogenase: proA (CFV97608_0680).
N-Acetyl-L-glutamate 5-semialdehyde <=> N-Acetyl-L-glutamate 5-phosphate. N-Acetyl-L-glutamate 5-semialdehyde + Orthophosphate + NADP+ <=> N-Acetyl-L-glutamate 5-phosphate + NADPH + H+ (R03443, EC 1.2.1.38). Catalysed by N-acetyl-gamma-glutamyl-phosphate reductase: argC (CFV97608_0329).
sn-Glycerol 3-phosphate <=> Glycerone phosphate. sn-Glycerol 3-phosphate + NAD+ <=> Glycerone phosphate + NADH + H+ (R00842, EC 1.1.1.94). Catalysed by glycerol-3-phosphate dehydrogenase (NAD(P)+): gpsA (CFV97608_0841).
sn-Glycerol 3-phosphate <=> Glycerone phosphate. sn-Glycerol 3-phosphate + NADP+ <=> Glycerone phosphate + NADPH + H+ (R00844, EC 1.1.1.94). Catalysed by glycerol-3-phosphate dehydrogenase (NAD(P)+): gpsA.
sn-Glycerol 3-phosphate <=> 1-Acyl-sn-glycerol 3-phosphate. Acyl phosphate + sn-Glycerol 3-phosphate <=> 1-Acyl-sn-glycerol 3-phosphate + Orthophosphate (R12241, EC 2.3.1.275). Catalysed by acyl phosphate:glycerol-3-phosphate acyltransferase: plsY (CFV97608_0242).
D-Ribulose 5-phosphate <=> D-Xylulose 5-phosphate (R01529, EC 5.1.3.1). Catalysed by ribulose-phosphate 3-epimerase: rpe (CFV97608_0926).
2-Polyprenyl-6-methoxy-1,4-benzoquinone <=> 2-Polyprenyl-3-methyl-6-methoxy-1,4-benzoquinone. 2-Polyprenyl-6-methoxy-1,4-benzoquinone + S-Adenosyl-L-methionine <=> 2-Polyprenyl-3-methyl-6-methoxy-1,4-benzoquinone + S-Adenosyl-L-homocysteine (R08774). Catalysed by demethylmenaquinone methyltransferase / 2-methoxy-6-polyprenyl-1,4-benzoquinol methylase: ubiE.
D-Fructose 1,6-bisphosphate <=> Glycerone phosphate + D-Glyceraldehyde 3-phosphate (R01068, EC 4.1.2.13). Catalysed by fructose-bisphosphate aldolase, class II: fbaA (CFV97608_0559).
D-Glyceraldehyde 3-phosphate <=> Glycerone phosphate (R01015, EC 5.3.1.1). Catalysed by triosephosphate isomerase (TIM): tpiA (CFV97608_1566).
D-Glyceraldehyde 3-phosphate <=> 3-Phospho-D-glyceroyl phosphate. D-Glyceraldehyde 3-phosphate + Orthophosphate + NAD+ <=> 3-Phospho-D-glyceroyl phosphate + NADH + H+ (R01061, EC 1.2.1.12). Catalysed by glyceraldehyde 3-phosphate dehydrogenase (phosphorylating): gapA (CFV97608_1568).
D-Glyceraldehyde 3-phosphate + D-Fructose 6-phosphate <=> D-Erythrose 4-phosphate + D-Xylulose 5-phosphate. D-Fructose 6-phosphate + D-Glyceraldehyde 3-phosphate <=> D-Erythrose 4-phosphate + D-Xylulose 5-phosphate (R01067, EC 2.2.1.1). Catalysed by transketolase: tkt (CFV97608_0069), CFV97608_1722, CFV97608_1723.
D-Glyceraldehyde 3-phosphate + Sedoheptulose 7-phosphate <=> D-Xylulose 5-phosphate + D-Ribose 5-phosphate. Sedoheptulose 7-phosphate + D-Glyceraldehyde 3-phosphate <=> D-Ribose 5-phosphate + D-Xylulose 5-phosphate (R01641, EC 2.2.1.1). Catalysed by transketolase: tkt, CFV97608_1722, CFV97608_1723.
D-Ribose 5-phosphate <=> 5-Phospho-alpha-D-ribose 1-diphosphate. ATP + D-Ribose 5-phosphate <=> AMP + 5-Phospho-alpha-D-ribose 1-diphosphate (R01049, EC 2.7.6.1). Catalysed by ribose-phosphate pyrophosphokinase: prs (CFV97608_1611).
D-Ribose 5-phosphate <=> D-Ribulose 5-phosphate (R01056, EC 5.3.1.6). Catalysed by ribose 5-phosphate isomerase B: rpiB (CFV97608_1223).
D-Glyceraldehyde 3-phosphate + Sedoheptulose 7-phosphate <=> D-Erythrose 4-phosphate + D-Fructose 6-phosphate. Sedoheptulose 7-phosphate + D-Glyceraldehyde 3-phosphate <=> D-Erythrose 4-phosphate + D-Fructose 6-phosphate (R08575, EC 2.2.1.2). Catalysed by transaldolase: tal (CFV97608_0335).
D-Fructose 6-phosphate <=> D-Fructose 1,6-bisphosphate. D-Fructose 1,6-bisphosphate + H2O <=> D-Fructose 6-phosphate + Orthophosphate (R00762, EC 3.1.3.11). Catalysed by fructose-1,6-bisphosphatase I: fbp (CFV97608_0859).
Indole <=> L-Tryptophan. L-Serine + Indole <=> L-Tryptophan + H2O (R00674, EC 4.2.1.20). Catalysed by tryptophan synthase alpha chain: trpA; tryptophan synthase beta chain: trpB.
L-Arginine <=> Agmatine. L-Arginine <=> Agmatine + CO2 (R00566, EC 4.1.1.19). Catalysed by arginine decarboxylase: speA (CFV97608_0958).
Agmatine <=> N-Carbamoylputrescine. Agmatine + H2O <=> N-Carbamoylputrescine + Ammonia (R01416, EC 3.5.3.12). Catalysed by agmatine deiminase: aguA (CFV97608_0575).
Agmatine <=> N1-[(S)-3-amino-3-carboxypropyl]agmatine. N1-[(S)-3-amino-3-carboxypropyl]agmatine + NADP+ + H2O <=> Agmatine + L-Aspartate 4-semialdehyde + NADPH + H+ (R13291, EC 1.5.1.55). Catalysed by carboxyaminopropylagmatine dehydrogenase: CFV97608_0286.
N1-[(S)-3-amino-3-carboxypropyl]agmatine <=> N1-(3-Aminopropyl)agmatine. N1-[(S)-3-amino-3-carboxypropyl]agmatine <=> N1-(3-Aminopropyl)agmatine + CO2 (R13284, EC 4.1.1.127). Catalysed by carboxyaminopropylagmatine decarboxylase: nspC (CFV97608_0339).
Prephenate <=> 3-(4-Hydroxyphenyl)pyruvate. Prephenate + NAD+ <=> 3-(4-Hydroxyphenyl)pyruvate + CO2 + NADH + H+ (R01728, EC 1.3.1.12). Catalysed by prephenate dehydrogenase: tyrA (CFV97608_1634).
Isocitrate <=> Oxalosuccinate. Isocitrate + NADP+ <=> Oxalosuccinate + NADPH + H+ (R01899, EC 1.1.1.42). Catalysed by isocitrate dehydrogenase: icd (CFV97608_0974).
Oxalosuccinate <=> 2-Oxoglutarate. Oxalosuccinate <=> 2-Oxoglutarate + CO2 (R00268, EC 1.1.1.42). Catalysed by isocitrate dehydrogenase: icd.
(S)-Malate <=> Oxaloacetate. (S)-Malate + Quinone <=> Oxaloacetate + Hydroquinone (R00361, EC 1.1.5.4). Catalysed by malate dehydrogenase (quinone): mqo (CFV97608_0674).
(S)-Malate <=> Fumarate. (S)-Malate <=> Fumarate + H2O (R01082, EC 4.2.1.2). Catalysed by fumarate hydratase, class II: fumC (CFV97608_1023).
D-Glucose 1-phosphate <=> alpha-D-Glucose 6-phosphate (R00959, EC 5.4.2.2). Catalysed by phosphomannomutase / phosphoglucomutase: CFV97608_0103.
alpha-D-Glucose 6-phosphate <=> beta-D-Glucose 6-phosphate (R02739, EC 5.3.1.9). Catalysed by glucose-6-phosphate isomerase: pgi (CFV97608_0079).
alpha-D-Glucose 6-phosphate <=> beta-D-Fructose 6-phosphate (R02740, EC 5.3.1.9). Catalysed by glucose-6-phosphate isomerase: pgi.
alpha-D-Glucose 6-phosphate <=> D-Fructose 6-phosphate (R13199, EC 5.3.1.9). Catalysed by glucose-6-phosphate isomerase: pgi.
D-Glucose 1-phosphate <=> D-Glucose 6-phosphate (R08639, EC 5.4.2.2). Catalysed by phosphomannomutase / phosphoglucomutase: CFV97608_0103.
D-Glucose 6-phosphate <=> D-Fructose 6-phosphate (R00771, EC 5.3.1.9). Catalysed by glucose-6-phosphate isomerase: pgi.
L-Homoserine <=> O-Succinyl-L-homoserine. Succinyl-CoA + L-Homoserine <=> CoA + O-Succinyl-L-homoserine (R01777, EC 2.3.1.46). Catalysed by homoserine O-acetyltransferase/O-succinyltransferase: metX (CFV97608_0659).
Succinate <=> Succinyl-CoA. ATP + Succinate + CoA <=> ADP + Orthophosphate + Succinyl-CoA (R00405, EC 6.2.1.5). Catalysed by succinyl-CoA synthetase alpha subunit: sucD (CFV97608_0971); succinyl-CoA synthetase beta subunit: sucC (CFV97608_0972).
Succinate <=> Fumarate. Quinone + Succinate <=> Hydroquinone + Fumarate (R02164, EC 1.3.5.1). Catalysed by succinate dehydrogenase flavoprotein subunit: frdA (CFV97608_0416); succinate dehydrogenase iron-sulfur subunit: frdB (CFV97608_0415); succinate dehydrogenase subunit C: frdC (CFV97608_0417).
L-Threonine <=> 2-Oxobutanoate. L-Threonine <=> 2-Oxobutanoate + Ammonia (R00996, EC 4.3.1.19). Catalysed by threonine dehydratase: ilvA.
Fe-coproporphyrin III <=> Coproporphyrin III. Fe-coproporphyrin III + 2 H+ <=> Coproporphyrin III + Fe2+ (R11329, EC 4.99.1.9). Catalysed by protoporphyrin/coproporphyrin ferrochelatase: hemH.
Aminofructose 6-phosphate <=> Iminoerythrose 4-phosphate. Aminofructose 6-phosphate + D-Ribose 5-phosphate <=> Iminoerythrose 4-phosphate + Sedoheptulose 7-phosphate (R06590, EC 2.2.1.1). Catalysed by transketolase: tkt, CFV97608_1722, CFV97608_1723.
AMP <=> ADP. ATP + AMP <=> 2 ADP (R00127, EC 2.7.4.3). Catalysed by adenylate kinase: adk (CFV97608_1249).
IMP <=> 1-(5'-Phosphoribosyl)-5-formamido-4-imidazolecarboxamide. IMP + H2O <=> 1-(5'-Phosphoribosyl)-5-formamido-4-imidazolecarboxamide (R01127, EC 3.5.4.10). Catalysed by phosphoribosylaminoimidazolecarboxamide formyltransferase / IMP cyclohydrolase: purH (CFV97608_0604).
IMP <=> Xanthosine 5'-phosphate. IMP + NAD+ + H2O <=> Xanthosine 5'-phosphate + NADH + H+ (R01130, EC 1.1.1.205). Catalysed by IMP dehydrogenase: guaB (CFV97608_0658).
Xanthosine 5'-phosphate <=> Xanthine. Xanthosine 5'-phosphate + Diphosphate <=> Xanthine + 5-Phospho-alpha-D-ribose 1-diphosphate (R02142, EC 2.4.2.22). Catalysed by xanthine phosphoribosyltransferase: CFV97608_0629.
Xanthosine 5'-phosphate <=> Xanthosine. Xanthosine 5'-phosphate + H2O <=> Xanthosine + Orthophosphate (R02719, EC 3.1.3.5). Catalysed by 5'/3'-nucleotidase: surE (CFV97608_0326); 5'-nucleotidase / UDP-sugar diphosphatase: ushA (CFV97608_1876).
L-Asparagine <=> L-Aspartate. L-Asparagine + H2O <=> L-Aspartate + Ammonia (R00485, EC 3.5.1.1). Catalysed by L-asparaginase: ansB (CFV97608_1081).
Sulfate <=> Adenylyl sulfate. ATP + Sulfate <=> Diphosphate + Adenylyl sulfate (R00529, EC 2.7.7.4). Catalysed by sulfate adenylyltransferase: sat (CFV97608_0408).
L-Asparagine <=> L-Aspartate. ATP + L-Aspartate + L-Glutamine + H2O <=> AMP + Diphosphate + L-Asparagine + L-Glutamate (R00578, EC 6.3.5.4). Catalysed by asparagine synthase (glutamine-hydrolysing): CFV97608_1738, CFV97608_1744.
5-Phosphoribosylamine <=> 5-Phospho-alpha-D-ribose 1-diphosphate. 5-Phosphoribosylamine + Diphosphate + L-Glutamate <=> L-Glutamine + 5-Phospho-alpha-D-ribose 1-diphosphate + H2O (R01072, EC 2.4.2.14). Catalysed by amidophosphoribosyltransferase: purF (CFV97608_0300).
L-Leucine <=> 4-Methyl-2-oxopentanoate. L-Leucine + 2-Oxoglutarate <=> 4-Methyl-2-oxopentanoate + L-Glutamate (R01090, EC 2.6.1.42). Catalysed by branched-chain amino acid aminotransferase: ilvE.
Apo-[acyl-carrier protein] <=> Acyl-carrier protein. CoA + Apo-[acyl-carrier protein] <=> Adenosine 3',5'-bisphosphate + Acyl-carrier protein (R01625, EC 2.7.8.7). Catalysed by holo-[acyl-carrier protein] synthase: acpS (CFV97608_0983).
N-Acetylornithine <=> N-Acetyl-L-glutamate 5-semialdehyde. N-Acetylornithine + 2-Oxoglutarate <=> N-Acetyl-L-glutamate 5-semialdehyde + L-Glutamate (R02283, EC 2.6.1.11). Catalysed by acetylornithine/N-succinyldiaminopimelate aminotransferase: argD (CFV97608_0986).
5-Phosphoribosylamine <=> 5'-Phosphoribosylglycinamide. ATP + 5-Phosphoribosylamine + Glycine <=> ADP + Orthophosphate + 5'-Phosphoribosylglycinamide (R04144, EC 6.3.4.13). Catalysed by phosphoribosylamine---glycine ligase: purD (CFV97608_1412).
5'-Phosphoribosylglycinamide <=> 5'-Phosphoribosyl-N-formylglycinamide. 10-Formyltetrahydrofolate + 5'-Phosphoribosylglycinamide <=> Tetrahydrofolate + 5'-Phosphoribosyl-N-formylglycinamide (R04325, EC 2.1.2.2). Catalysed by phosphoribosylglycinamide formyltransferase 1: purN (CFV97608_1813).
5'-Phosphoribosyl-N-formylglycinamide <=> 2-(Formamido)-N1-(5'-phosphoribosyl)acetamidine. ATP + 5'-Phosphoribosyl-N-formylglycinamide + L-Glutamine + H2O <=> ADP + Orthophosphate + 2-(Formamido)-N1-(5'-phosphoribosyl)acetamidine + L-Glutamate (R04463, EC 6.3.5.3). Catalysed by phosphoribosylformylglycinamidine synthase subunit PurS: purS (CFV97608_1007); phosphoribosylformylglycinamidine synthase subunit PurQ / glutaminase: purQ; phosphoribosylformylglycinamidine synthase subunit PurL: purL (CFV97608_0602).
2-(Formamido)-N1-(5'-phosphoribosyl)acetamidine <=> Aminoimidazole ribotide. ATP + 2-(Formamido)-N1-(5'-phosphoribosyl)acetamidine <=> ADP + Orthophosphate + Aminoimidazole ribotide (R04208, EC 6.3.3.1). Catalysed by phosphoribosylformylglycinamidine cyclo-ligase: purM (CFV97608_1939).
5-Carboxyamino-1-(5-phospho-D-ribosyl)imidazole <=> 1-(5-Phospho-D-ribosyl)-5-amino-4-imidazolecarboxylate (R07405, EC 5.4.99.18). Catalysed by 5-(carboxyamino)imidazole ribonucleotide mutase: purE (CFV97608_1104).
1-(5-Phospho-D-ribosyl)-5-amino-4-imidazolecarboxylate <=> 1-(5'-Phosphoribosyl)-5-amino-4-(N-succinocarboxamide)-imidazole. ATP + 1-(5-Phospho-D-ribosyl)-5-amino-4-imidazolecarboxylate + L-Aspartate <=> ADP + Orthophosphate + 1-(5'-Phosphoribosyl)-5-amino-4-(N-succinocarboxamide)-imidazole (R04591, EC 6.3.2.6). Catalysed by phosphoribosylaminoimidazole-succinocarboxamide synthase: purC (CFV97608_1006).
1-(5'-Phosphoribosyl)-5-amino-4-(N-succinocarboxamide)-imidazole <=> 1-(5'-Phosphoribosyl)-5-amino-4-imidazolecarboxamide. 1-(5'-Phosphoribosyl)-5-amino-4-(N-succinocarboxamide)-imidazole <=> Fumarate + 1-(5'-Phosphoribosyl)-5-amino-4-imidazolecarboxamide (R04559, EC 4.3.2.2). Catalysed by adenylosuccinate lyase: purB (CFV97608_1982).
1-(5'-Phosphoribosyl)-5-amino-4-imidazolecarboxamide <=> 1-(5'-Phosphoribosyl)-5-formamido-4-imidazolecarboxamide. 10-Formyltetrahydrofolate + 1-(5'-Phosphoribosyl)-5-amino-4-imidazolecarboxamide <=> Tetrahydrofolate + 1-(5'-Phosphoribosyl)-5-formamido-4-imidazolecarboxamide (R04560, EC 2.1.2.3). Catalysed by phosphoribosylaminoimidazolecarboxamide formyltransferase / IMP cyclohydrolase: purH.
2-Octaprenyl-6-methoxy-1,4-benzoquinone <=> 2-Octaprenyl-3-methyl-6-methoxy-1,4-benzoquinone. 2-Octaprenyl-6-methoxy-1,4-benzoquinone + S-Adenosyl-L-methionine <=> 2-Octaprenyl-3-methyl-6-methoxy-1,4-benzoquinone + S-Adenosyl-L-homocysteine (R04990). Catalysed by demethylmenaquinone methyltransferase / 2-methoxy-6-polyprenyl-1,4-benzoquinol methylase: ubiE.
UDP-glucose <=> D-Glucose 1-phosphate. UTP + D-Glucose 1-phosphate <=> Diphosphate + UDP-glucose (R00289, EC 2.7.7.9). Catalysed by UTP--glucose-1-phosphate uridylyltransferase: galU (CFV97608_0078).

[Other genes on the map]
plsX (CFV97608_0238): fatty acid / phospholipid synthesis protein [K03621; EC 2.3.1.274]
aguB (CFV97608_0577): N-carbamoylputrescine amidohydrolase [K12251; EC 3.5.1.53]

The pathway described above: Biosynthesis of secondary metabolites - Campylobacter fetus subsp. venerealis 97/608
KEGG pathway cfx01110

[Modules complete in this genome]
Valine/isoleucine biosynthesis, pyruvate => valine / 2-oxobutanoate => isoleucine (M00019)
Cysteine biosynthesis, serine => cysteine (M00021)
Shikimate pathway, phosphoenolpyruvate + erythrose-4P => chorismate (M00022)
Tryptophan biosynthesis, chorismate => tryptophan (M00023)
Histidine biosynthesis, PRPP => histidine (M00026)
Threonine biosynthesis, aspartate => homoserine => threonine (M00018)
Heme biosynthesis, plants and bacteria, glutamate => heme (M00121)
Leucine biosynthesis, 2-oxoisovalerate => 2-oxoisocaproate (M00432)
